Ubiquinone and other terpenoid-quinone biosynthesis in Lacticaseibacillus paracasei subsp. paracasei
Subsystem of Lactobacillus paracasei subsp. paracasei CNCM I-2877 (Tjmoutinho/Lactobacillus), a genome-scale metabolic model of Lacticaseibacillus paracasei subsp. paracasei. It holds 7 reactions and 7 genes.
The model file names no subsystems; reactions are grouped by the subsystem or pathway that their identifiers have in BiGG, VMH, KEGG or MetaCyc, so a group may be only a fragment of its pathway.

reaction | equation | compartment | EC | gene rule | PMID
L-Tyrosine:2-oxoglutarate aminotransferase | 2-Oxoglutarate + L-Tyrosine <-> L-Glutamate + p-hydroxyphenylpyruvate | cytosol | 2.6.1.1, 2.6.1.5, 2.6.1.57 | (1256195_._3_._peg_._39 or 1256195_._3_._peg_._952) or (1256195_._3_._peg_._2227 or 1256195_._3_._peg_._2534) or (1256195_._3_._peg_._1360 or 1256195_._3_._peg_._1811 or 1256195_._3_._peg_._1812) | -
S-adenosyl-L-methionine:3-(all-trans-octaprenyl)benzene-1,2-diol 2-O-methyltransferase | S-Adenosyl-L-methionine + 2-Octaprenyl-6-hydroxyphenol -> S-Adenosyl-homocysteine + H+ + 2-Octaprenyl-6-methoxyphenol | cytosol | 2.1.1.222 | - | -
rxn03397_c | S-Adenosyl-L-methionine + 2-Octaprenyl-6-methoxy-1,4-benzoquinone -> S-Adenosyl-homocysteine + H+ + 2-Octaprenyl-3-methyl-6-methoxy-1,4-benzoquinone | cytosol | 2.1.1.201 | - | -
2-Octaprenyl-3-methyl-6-methoxy-1,4-benzoquinone ,NADPH2:oxygen oxidoreductase | NADPH + O2 + H+ + 2-Octaprenyl-3-methyl-6-methoxy-1,4-benzoquinone -> H2O + NADP + 2-Octaprenyl-3-methyl-5-hydroxy-6-methoxy-1,4-benzoquinone | cytosol | 1.14.13.- | - | -
3-demethylubiquinone-9 3-o-methyltransferase | S-Adenosyl-L-methionine + 2-Octaprenyl-3-methyl-5-hydroxy-6-methoxy-1,4-benzoquinone -> S-Adenosyl-homocysteine + H+ + Ubiquinone-8 | cytosol | 2.1.1.64 | - | -
all-trans-octaprenyl-diphosphate:4-hydroxybenzoate 3-octaprenyltransferase | 4-Hydroxybenzoate + Farnesylfarnesylgeraniol -> PPi + H+ + 3-Octaprenyl-4-hydroxybenzoate | cytosol | 2.5.1.-, 2.5.1.39 | - | -
3-octaprenyl-4-hydroxybenzoate carboxy-lyase | H+ + 3-Octaprenyl-4-hydroxybenzoate -> CO2 + 2-Octaprenylphenol | cytosol | 4.1.1.- | - | -